Indole alkaloid biosynthesis in Pseudomonas putida KT2440
Subsystem of model_ppu4 (SystemsBioinformatics/pub-data), a genome-scale metabolic model of Pseudomonas putida KT2440. It holds 8 reactions and 1 gene.

reaction | equation | compartment | EC | gene rule | PMID
005683: R00685 (L-Tryptophan<=>Tryptamine+CO2) | L-Tryptophan <-> Tryptamine + CO2 | C 00001 | - | PP_2552 | -
009463: R05826 (16-Epivellosimine<=>Vellosimine) | 16-Epivellosimine <-> Vellosimine | C 00001 | - | - | -
004074: R12091 (Dihydrochanoclavine-Ialdehyde+H+<=>6,8-Dimethyl-6,7-didehydroergoline+H2O) | Dihydrochanoclavine-I aldehyde + H+ <-> 6,8-Dimethyl-6,7-didehydroergoline + H2O | C 00001 | - | - | -
004087: R12094 (Chanoclavine-Ialdehyde+H+<=>6,8-Dimethyl-6,7,8,9-tetradehydroergoline+H2O) | Chanoclavine-I aldehyde + H+ <-> 6,8-Dimethyl-6,7,8,9-tetradehydroergoline + H2O | C 00001 | - | - | -
009318: R05844 (Strictosidineaglycone<=>Dialdehyde) | Strictosidine aglycone <-> Dialdehyde | C 00001 | - | - | -
009313: R05845 (Dialdehyde+H+<=>4,21-Dehydrocorynantheinealdehyde+H2O) | Dialdehyde + H+ <-> 4,21-Dehydrocorynantheine aldehyde + H2O | C 00001 | - | - | -
009457: R05824 (4,21-Dehydrocorynantheinealdehyde<=>4,21-Dehydrogeissoschizine) | 4,21-Dehydrocorynantheine aldehyde <-> 4,21-Dehydrogeissoschizine | C 00001 | - | - | -
009315: R05846 (4,21-Dehydrogeissoschizine<=>Cathenamine) | 4,21-Dehydrogeissoschizine <-> Cathenamine | C 00001 | - | - | -